Nicotinate and nicotinamide metabolism - Methanosarcina siciliae T4/M
KEGG pathway msw00760
Organism: Methanosarcina siciliae T4/M (Prokaryotes > Archaea > Methanobacteriota > Methanosarcina)
Projected from a reference pathway through KEGG orthologs, so not all of it need apply to this organism.
Class: Metabolism > Metabolism of cofactors and vitamins

## NAD biosynthesis, aspartate => quinolinate => NAD (module M00115, partly present)
1) L-Aspartate => Iminoaspartate. L-Aspartate + NAD+ <=> Iminoaspartate + NADH + H+ (R07410, EC 1.4.1.21). Catalysed by aspartate dehydrogenase: MSSIT_0849. Alternatively: L-Aspartate + NADP+ <=> Iminoaspartate + NADPH + H+ (R07407, EC 1.4.1.21). Catalysed by aspartate dehydrogenase: MSSIT_0849.
2) Iminoaspartate => Quinolinate. Quinolinate + 2 H2O + Orthophosphate <=> Iminoaspartate + Glycerone phosphate (R04292, EC 2.5.1.72). Catalysed by quinolinate synthase: MSSIT_0850, MSSIT_2341.
3) Quinolinate => Nicotinate D-ribonucleotide. Nicotinate D-ribonucleotide + Diphosphate + CO2 <=> Quinolinate + 5-Phospho-alpha-D-ribose 1-diphosphate (R03348, EC 2.4.2.19). Catalysed by nicotinate-nucleotide pyrophosphorylase (carboxylating): MSSIT_0275, MSSIT_0847.
4) Nicotinate D-ribonucleotide <=> Deamino-NAD+. ATP + Nicotinate D-ribonucleotide <=> Diphosphate + Deamino-NAD+ (R03005, EC 2.7.7.1). Catalysed by nicotinamide-nucleotide adenylyltransferase: MSSIT_3140.
5) Deamino-NAD+ => NAD+. ATP + Deamino-NAD+ + Ammonia <=> AMP + Diphosphate + NAD+ (R00189, EC 6.3.1.5). Catalysed by NAD+ synthase: MSSIT_1092, MSSIT_3119.

## Further reactions
  Succinate semialdehyde => Succinate. Succinate semialdehyde + NAD+ + H2O <=> Succinate + NADH + H+ (R00713, EC 1.2.1.16). Catalysed by succinate-semialdehyde dehydrogenase / glutarate-semialdehyde dehydrogenase: MSSIT_2715.
  Succinate semialdehyde => Succinate. Succinate semialdehyde + NADP+ + H2O <=> Succinate + NADPH + H+ (R00714, EC 1.2.1.16, 1.2.1.79). Catalysed by succinate-semialdehyde dehydrogenase / glutarate-semialdehyde dehydrogenase: MSSIT_2715.
  Nicotinate D-ribonucleotide <=> Nicotinate. Nicotinate D-ribonucleotide + Diphosphate + ADP + Orthophosphate <=> Nicotinate + 5-Phospho-alpha-D-ribose 1-diphosphate + ATP + H2O + H+ (R01724, EC 6.3.4.21). Catalysed by nicotinate phosphoribosyltransferase: MSSIT_2519.
  Nicotinate D-ribonucleotide => Nicotinate D-ribonucleoside. Nicotinate D-ribonucleotide + H2O <=> Nicotinate D-ribonucleoside + Orthophosphate (R03346, EC 3.1.3.5). Catalysed by 5'/3'-nucleotidase: MSSIT_0074.
  Deamino-NAD+ => Nicotinate D-ribonucleotide. Deamino-NAD+ + H2O <=> AMP + Nicotinate D-ribonucleotide (R03004, EC 3.6.1.22). Catalysed by NAD+ diphosphatase: MSSIT_1512.
  NAD+ => Nicotinamide D-ribonucleotide. NAD+ + H2O <=> AMP + Nicotinamide D-ribonucleotide (R00103, EC 3.6.1.22). Catalysed by NAD+ diphosphatase: MSSIT_1512.
  Nicotinamide D-ribonucleotide <=> NAD+. ATP + Nicotinamide D-ribonucleotide <=> Diphosphate + NAD+ (R00137, EC 2.7.7.1). Catalysed by nicotinamide-nucleotide adenylyltransferase: MSSIT_3140.
  NAD+ => NADP+. ATP + NAD+ <=> ADP + NADP+ (R00104, EC 2.7.1.23). Catalysed by NAD+ kinase: MSSIT_2269.
  Nicotinamide D-ribonucleotide => Nicotinamide-beta-riboside. Nicotinamide D-ribonucleotide + H2O <=> Nicotinamide-beta-riboside + Orthophosphate (R02323, EC 3.1.3.5). Catalysed by 5'/3'-nucleotidase: MSSIT_0074.
